iYL1228 strain model KP12783: Transport, Outer Membrane
Organism: Klebsiella pneumoniae strain KP12783
28 reactions and 13 genes.

1. 1,3-propanediol transporter via diffusion (extracellular to periplasm)
   1,3-Propanediol [extracellular space] <=> 1,3-Propanediol [periplasm]

2. 1,4-alpha-D-glucan transport via diffusion (extracellular to periplasm) irreversible, EC 2.4.1.161
   1,4-alpha-D-glucan [extracellular space] => 1,4-alpha-D-glucan [periplasm]
   Genes: lamB [KPN_04425]

3. Adenosine transport via diffusion (extracellular to periplasm)
   Adenosine [extracellular space] <=> Adenosine [periplasm]
   Genes: tsx [KPN_00363]

4. Deoxyadenosine transport via diffusion (extracellular to periplasm)
   Deoxyadenosine [extracellular space] <=> Deoxyadenosine [periplasm]
   Genes: tsx [KPN_00363]

5. Deoxycytidine transport via diffusion (extracellular to periplasm)
   Deoxycytidine [extracellular space] <=> Deoxycytidine [periplasm]
   Genes: tsx [KPN_00363]

6. Fatty acid (dodecanoate) transport via facilitated irreversible diffusion (extracellular to periplasm)
   Dodecanoate (n-C12:0) [extracellular space] => Dodecanoate (n-C12:0) [periplasm]
   Genes: fadL [KPN_02726]

7. Deoxyuridine transport via diffusion (extracellular to periplasm)
   Deoxyuridine [extracellular space] <=> Deoxyuridine [periplasm]
   Genes: tsx [KPN_00363]

8. Ferric 2,3-dihydroxybenzoylserine transport via ton system (extracellular)
   Ferric 2,3-dihydroxybenzoylserine [extracellular space] + H+ [periplasm] => Ferric 2,3-dihydroxybenzoylserine [periplasm] + H+ [cytosol]
   Genes: (exbB [KPN_03426] and cirA [KPN_02593] and tonB [KPN_02186] and exbD [KPN_03425]) or (exbB [KPN_03426] and tonB [KPN_02186] and ybiL [KPN_01250] and exbD [KPN_03425])

9. Fe(III)hydroxamine transport via ton system (extracellular)
   Fe(III)hydroxamate [extracellular space] + H+ [periplasm] => Fe(III)hydroxamate [periplasm] + H+ [cytosol]
   Genes: exbB [KPN_03426] and tonB [KPN_02186] and exbD [KPN_03425] and fhuA [KPN_00165]

10. Ferrichrome transport via ton system (extracellular)
   Ferrichrome [extracellular space] + H+ [periplasm] => Ferrichrome [periplasm] + H+ [cytosol]
   Genes: exbB [KPN_03426] and tonB [KPN_02186] and exbD [KPN_03425] and fhuA [KPN_00165]

11. Fe-enterobactin transport via ton system (extracellular)
   Fe-enterobactin [extracellular space] + H+ [periplasm] => Fe-enterobactin [periplasm] + H+ [cytosol]
   Genes: exbB [KPN_03426] and fepA [KPN_00602] and tonB [KPN_02186] and exbD [KPN_03425]

12. Ferroxamine transport via ton system (extracellular)
   Generic ferrioxamine-Fe-III [extracellular space] + H+ [periplasm] => Generic ferrioxamine-Fe-III [periplasm] + H+ [cytosol]
   Genes: exbB [KPN_03426] and tonB [KPN_02186] and exbD [KPN_03425] and fhuA [KPN_00165]

13. Glucose transport via diffusion (extracellular to periplasm)
   D-Glucose [extracellular space] => D-Glucose [periplasm]
   Genes: lamB [KPN_04425]

14. Guanine transport via diffusion (extracellular to periplasm)
   Guanine [extracellular space] <=> Guanine [periplasm]
   Genes: tsx [KPN_00363]

15. H2O transport via diffusion (extracellular to periplasm)
   H2O [extracellular space] <=> H2O [periplasm]
   Genes: ompA [KPN_00986] or ompC [KPN_02636] or ompN [KPN_01445]

16. Hexadecanoate transport via facilitated irreversible diffusion (extracellular to periplasm)
   Hexadecanoate (n-C16:0) [extracellular space] => Hexadecanoate (n-C16:0) [periplasm]
   Genes: fadL [KPN_02726]

17. Hexadecenoate transport via facilitated irreversible diffusion (extracellular to periplasm)
   Hexadecenoate (n-C16:1) [extracellular space] => Hexadecenoate (n-C16:1) [periplasm]
   Genes: fadL [KPN_02726]

18. Inosine transport via diffusion (extracellular to periplasm)
   Inosine [extracellular space] <=> Inosine [periplasm]
   Genes: tsx [KPN_00363]

19. Maltohexaose transport via diffusion (extracellular to periplasm) irreversible
   Maltohexaose [extracellular space] => Maltohexaose [periplasm]
   Genes: lamB [KPN_04425]

20. MaltopentaoseMaltotriose transport via diffusion (extracellular to periplasm) irreversible
   Maltopentaose [extracellular space] => Maltopentaose [periplasm]
   Genes: lamB [KPN_04425]

21. Maltotriose transport via diffusion (extracellular to periplasm) irreversible
   Maltotriose C18H32O16 [extracellular space] => Maltotriose C18H32O16 [periplasm]
   Genes: lamB [KPN_04425]

22. MaltotetraoseMaltotriose transport via diffusion (extracellular to periplasm) irreversible
   Maltotetraose [extracellular space] => Maltotetraose [periplasm]
   Genes: lamB [KPN_04425]

23. MaltoseMaltotriose transport via diffusion (extracellular to periplasm) irreversible
   Maltose C12H22O11 [extracellular space] => Maltose C12H22O11 [periplasm]
   Genes: lamB [KPN_04425]

24. Octadecanoate transport via facilitated irreversible diffusion (extracellular to periplasm)
   Octadecanoate (n-C18:0) [extracellular space] => Octadecanoate (n-C18:0) [periplasm]
   Genes: fadL [KPN_02726]

25. Octadecenoate (n-C18:1) transport via facilitated irreversible diffusion (extracellular to periplasm)
   Octadecenoate (n-C18:1) [extracellular space] => Octadecenoate (n-C18:1) [periplasm]
   Genes: fadL [KPN_02726]

26. Tetradecanoate transport via facilitated irreversible diffusion (extracellular to periplasm)
   Tetradecanoate (n-C14:0) [extracellular space] => Tetradecanoate (n-C14:0) [periplasm]
   Genes: fadL [KPN_02726]

27. Tetradecenoate transport via facilitated irreversible diffusion (extracellular to periplasm)
   Tetradecenoate (n-C14:1) [extracellular space] => Tetradecenoate (n-C14:1) [periplasm]
   Genes: fadL [KPN_02726]

28. Uridine transport via diffusion (extracellular to periplasm)
   Uridine [extracellular space] <=> Uridine [periplasm]
   Genes: tsx [KPN_00363]

Genes: lamB, tsx, fadL, exbB, cirA, tonB, exbD, ybiL, fhuA, fepA, ompA, ompC, ompN